# Cardiolipin Biosynthesis CL(15:0/15:0/i-15:0/18:0) (SMP0204545)

Organism: Homo sapiens
Category: Metabolite Pathway / Metabolic

## Description
Cardiolipin (CL) is an important component of the inner mitochondrial membrane where it constitutes about 20% of the total lipid composition. It is essential for the optimal function of numerous enzymes that are involved in mitochondrial energy metabolism (Wikipedia). Cardiolipin biosynthesis occurs mainly in the mitochondria, but there also exists an alternative synthesis route for CDP-diacylglycerol that takes place in the endoplasmic reticulum. This second route may supplement this pathway. All membrane-localized enzymes are coloured dark green in the image. First, dihydroxyacetone phosphate (or glycerone phosphate) from glycolysis is used by the cytosolic enzyme glycerol-3-phosphate dehydrogenase [NAD(+)] to synthesize sn-glycerol 3-phosphate. Second, the mitochondrial outer membrane enzyme glycerol-3-phosphate acyltransferase esterifies an acyl-group to the sn-1 position of sn-glycerol 3-phosphate to form 1-acyl-sn-glycerol 3-phosphate (lysophosphatidic acid or LPA). Third, the enzyme 1-acyl-sn-glycerol-3-phosphate acyltransferase converts LPA into phosphatidic acid (PA or 1,2-diacyl-sn-glycerol 3-phosphate) by esterifying an acyl-group to the sn-2 position of the glycerol backbone. PA is then transferred to the inner mitochondrial membrane to continue cardiolipin synthesis. Fourth, magnesium-dependent phosphatidate cytidylyltransferase catalyzes the conversion of PA into CDP-diacylglycerol. Fifth, CDP-diacylglycerol--glycerol-3-phosphate 3-phosphatidyltransferase synthesizes phosphatidylglycerophosphate (PGP). Sixth, phosphatidylglycerophosphatase and protein-tyrosine phosphatase dephosphorylates PGP to form phosphatidylglycerol (PG). Last, cardiolipin synthase catalyzes the synthesis of cardiolipin by transferring a phosphatidyl group from a second CDP-diacylglycerol to PG. It requires a divalent metal cation cofactor.

## Reactions among these elements
1. Dihydroxyacetone phosphate + NADH => Glycerol 3-phosphate + NAD; catalyst: Glycerol-3-phosphate dehydrogenase [NAD(+)], cytoplasmic (GPD1)
2. CDP-DG(15:0/15:0) + Glycerol 3-phosphate => PGP(15:0/15:0) + Cytidine monophosphate; catalyst: CDP-diacylglycerol--glycerol-3-phosphate 3-phosphatidyltransferase, mitochondrial
3. Pentadecanoyl-CoA + Glycerol 3-phosphate => Coenzyme A + LysoPA(15:0/0:0); catalyst: Glycerol-3-phosphate acyltransferase (GPAM), glycerol-3-phosphate acyltransferase
4. LysoPA(15:0/0:0) + Pentadecanoyl-CoA => Coenzyme A + PA(15:0/15:0); catalyst: 1-Acyl-sn-glycerol-3-phosphate acyltransferase epsilon

## Proteins
Glycerol-3-phosphate dehydrogenase [NAD(+)], cytoplasmic (GPD1, P21695); 1-Acyl-sn-glycerol-3-phosphate acyltransferase epsilon (AGPAT5, Q9NUQ2); Phosphatidate cytidylyltransferase 2 (CDS2, O95674); CDP-diacylglycerol--glycerol-3-phosphate 3-phosphatidyltransferase, mitochondrial (PGS1, Q32NB8); Phosphatidylglycerophosphatase and protein-tyrosine phosphatase 1 (PTPMT1, Q8WUK0); Cardiolipin synthase (CRLS1, Q9UJA2); Glycerol-3-phosphate acyltransferase

## Genes in the diagram
GPAM

## Metabolites
CDP-DG(15:0/15:0); Coenzyme A; Cytidine monophosphate; Cytidine triphosphate; Dihydroxyacetone phosphate; Glycerol 3-phosphate; Hydrogen Ion; LysoPA(15:0/0:0); NAD; NADH; PA(15:0/15:0); Pentadecanoyl-CoA; PG(16:0/16:0); PGP(15:0/15:0); Phosphate; Pyrophosphate; Water

## References
PMID 16678169, PMID 21173190, PMID 22409430, PMID 18238778, PMID 24549054, PMID 7772607, PMID 14702039, PMID 17974005